One subsystem of AGORA2 Bifidobacterium breve MCC 0476, a genome-scale metabolic model of Bifidobacterium breve MCC 0476, version 2.01: 145 reactions and 71 genes.

- (S)-propane-1,2-diol [extracellular space] ⇌ (S)-propane-1,2-diol [cytosol]. S-Propane-1,2-diol facilitated transport, no gene assigned.
- 4-Aminobenzoate [extracellular space] + proton [extracellular space] → 4-Aminobenzoate [cytosol] + proton [cytosol]. 4-aminobenzoic acid transport via proton symport, no gene assigned.
- Acetaldehyde [extracellular space] ⇌ Acetaldehyde [cytosol]. Acetaldehyde Reversible Transport, no gene assigned.
- N-acetyl-D-glucosamine [extracellular space] + Phosphoenolpyruvate [cytosol] → N-acetyl-D-glucosamine 6-phosphate(2-) [cytosol] + Pyruvate [cytosol]. N-Acetyl-D-glucosamine transport via PEP:Pyr PTS (EC 2.7.1.69), encoded by BBM0476_RS02530 and BBM0476_RS03955 and unknown gene and BBM0476_RS02530.
- Acetate [extracellular space] ⇌ Acetate [cytosol]. acetate transporter, no gene assigned.
- Adenine [extracellular space] + proton [extracellular space] → Adenine [cytosol] + proton [cytosol]. adenine transport in via proton symport, no gene assigned.
- L-alanyl-L-aspartate [extracellular space] + ATP [cytosol] + Water [cytosol] → ADP [cytosol] + L-alanyl-L-aspartate [cytosol] + proton [cytosol] + hydrogenphosphate [cytosol]. L-alanyl-L-aspartate transport via ABC system, encoded by (BBM0476_RS09130 or BBM0476_RS03875) or (BBM0476_RS05870 or BBM0476_RS09015 or BBM0476_RS04535 or BBM0476_RS06645).
- L-alanyl-L-glutamine [extracellular space] + ATP [cytosol] + Water [cytosol] → ADP [cytosol] + L-alanyl-L-glutamine [cytosol] + proton [cytosol] + hydrogenphosphate [cytosol]. L-alanyl-L-glutamine transport via ABC system, encoded by (BBM0476_RS09130 or BBM0476_RS03875) or (BBM0476_RS06645 or BBM0476_RS04535 or BBM0476_RS05870 or BBM0476_RS09015).
- L-alanyl-L-glutamate [extracellular space] + ATP [cytosol] + Water [cytosol] → ADP [cytosol] + L-alanyl-L-glutamate [cytosol] + proton [cytosol] + hydrogenphosphate [cytosol]. L-alanyl-L-glutamate transport via ABC system, encoded by (BBM0476_RS09130 or BBM0476_RS03875) or (BBM0476_RS04535 or BBM0476_RS09015 or BBM0476_RS05870 or BBM0476_RS06645).
- L-alanylglycine [extracellular space] + ATP [cytosol] + Water [cytosol] → ADP [cytosol] + L-alanylglycine [cytosol] + proton [cytosol] + hydrogenphosphate [cytosol]. L-alanylglycine transport via ABC system, encoded by (BBM0476_RS09130 or BBM0476_RS03875) or (BBM0476_RS04535 or BBM0476_RS09015 or BBM0476_RS05870 or BBM0476_RS06645).
- L-alanyl-L-histidine [extracellular space] + ATP [cytosol] + Water [cytosol] → ADP [cytosol] + L-alanyl-L-histidine [cytosol] + proton [cytosol] + hydrogenphosphate [cytosol]. L-alanyl-L-histidine transport via ABC system, encoded by (BBM0476_RS03875 or BBM0476_RS09130) or (BBM0476_RS06645 or BBM0476_RS04535 or BBM0476_RS09015 or BBM0476_RS05870).
- L-alanyl-L-leucine [extracellular space] + ATP [cytosol] + Water [cytosol] → ADP [cytosol] + L-alanyl-L-leucine [cytosol] + proton [cytosol] + hydrogenphosphate [cytosol]. L-alanyl-L-leucine transport via ABC system, encoded by (BBM0476_RS03875 or BBM0476_RS09130) or (BBM0476_RS06645 or BBM0476_RS04535 or BBM0476_RS09015 or BBM0476_RS05870).
- L-alanyl-L-threonine [extracellular space] + ATP [cytosol] + Water [cytosol] → ADP [cytosol] + L-alanyl-L-threonine [cytosol] + proton [cytosol] + hydrogenphosphate [cytosol]. L-alanyl-L-threonine transport via ABC system, encoded by (BBM0476_RS03875 or BBM0476_RS09130) or (BBM0476_RS06645 or BBM0476_RS09015 or BBM0476_RS05870 or BBM0476_RS04535).
- L-alanine [extracellular space] + proton [extracellular space] ⇌ L-alanine [cytosol] + proton [cytosol]. L-Alanine Reversible Transport via Proton Symport, no gene assigned.
- Arbutin [extracellular space] + Phosphoenolpyruvate [cytosol] → Arbutin 6-phosphate [cytosol] + Pyruvate [cytosol]. arbutin transport via PEP:Pyr PTS, encoded by BBM0476_RS01695 and BBM0476_RS01695 and BBM0476_RS01695 and unknown gene and BBM0476_RS03955.
- L-arabinose [extracellular space] + ATP [cytosol] + Water [cytosol] → ADP [cytosol] + L-arabinose [cytosol] + proton [cytosol] + hydrogenphosphate [cytosol]. L-arabinose transport via ABC system (EC 3.6.3.17), encoded by BBM0476_RS09340 and (BBM0476_RS09330 or BBM0476_RS03060 or BBM0476_RS03080 or BBM0476_RS03140 or BBM0476_RS03130 or BBM0476_RS08160) and (BBM0476_RS03110 or BBM0476_RS09335).
- L-arabinose [extracellular space] + proton [extracellular space] ⇌ L-arabinose [cytosol] + proton [cytosol]. L-arabinose transport via proton symport, encoded by BBM0476_RS07195.
- L-arginine [extracellular space] + proton [extracellular space] → L-arginine [cytosol] + proton [cytosol]. L arginine transport in via proton symport, encoded by BBM0476_RS05270 or BBM0476_RS05105.
- L-aspartate [extracellular space] + proton [extracellular space] ⇌ L-aspartate [cytosol] + proton [cytosol]. L-aspartate reversible transport via proton symport, no gene assigned.
- Cholate [extracellular space] + proton [extracellular space] ⇌ Cholate [cytosol] + proton [cytosol]. Bile acid transport, cholate, no gene assigned.
- chenodeoxycholate [extracellular space] + proton [extracellular space] ⇌ chenodeoxycholate [cytosol] + proton [cytosol]. Bile acid transport, chenodeoxycholate, no gene assigned.
- ATP [cytosol] + Biotin [extracellular space] + Water [cytosol] → ADP [cytosol] + Biotin [cytosol] + proton [cytosol] + hydrogenphosphate [cytosol]. Biotin transport via ABC system, encoded by BBM0476_RS02370.
- calcium(2+) [extracellular space] + proton [cytosol] → calcium(2+) [cytosol] + proton [extracellular space]. Calcium transport via proton antiport, irreversible, no gene assigned.
- Cob(I)alamin [cytosol] → Cob(I)alamin [extracellular space]. Cobalamin secretion, no gene assigned.
- ATP [cytosol] + Cadmium [cytosol] + Water [cytosol] → ADP [cytosol] + Cadmium [extracellular space] + proton [cytosol] + hydrogenphosphate [cytosol]. cadmium transport out via ABC system (EC 3.6.3.3, 3.6.3.46), encoded by BBM0476_RS06515.
- Cadmium [cytosol] + proton [extracellular space] + potassium [extracellular space] ⇌ Cadmium [extracellular space] + proton [cytosol] + potassium [cytosol]. cadmium transport out via antiport, reversible, encoded by BBM0476_RS06205.
- potassium [extracellular space] ⇌ potassium [cytosol]. potassium transport via uniport reversible (facilitated diffusion), no gene assigned.
- proton [extracellular space] + potassium [extracellular space] + Zinc [cytosol] ⇌ proton [cytosol] + potassium [cytosol] + Zinc [extracellular space]. Zinc transport out via antiport, encoded by BBM0476_RS06205.
- ATP [cytosol] + Water [cytosol] + Zinc [extracellular space] → ADP [cytosol] + proton [cytosol] + hydrogenphosphate [cytosol] + Zinc [cytosol]. zinc transport via ABC system (EC 3.6.3.5), encoded by BBM0476_RS07410 and BBM0476_RS07405 and (BBM0476_RS08920 or BBM0476_RS07415).
- ATP [cytosol] + Cellotetrose [extracellular space] + Water [cytosol] → ADP [cytosol] + Cellotetrose [cytosol] + proton [cytosol] + hydrogenphosphate [cytosol]. Cellotetraose transport via ATP transporter, no gene assigned.
- ATP [cytosol] + L-cysteinylglycine [extracellular space] + Water [cytosol] → ADP [cytosol] + L-cysteinylglycine [cytosol] + proton [cytosol] + hydrogenphosphate [cytosol]. L-cysteinylglycine transport via ABC system, encoded by (BBM0476_RS03875 or BBM0476_RS09130) or (BBM0476_RS06645 or BBM0476_RS09015 or BBM0476_RS05870 or BBM0476_RS04535).
- Carbon dioxide [extracellular space] ⇌ Carbon dioxide [cytosol]. CO2 Transporter via Diffusion, no gene assigned.
- Co2+ [cytosol] ⇌ Co2+ [extracellular space]. cobalt transport in/out via permease (no H+), encoded by BBM0476_RS05505.
- L-cysteine [extracellular space] + proton [extracellular space] ⇌ L-cysteine [cytosol] + proton [cytosol]. L-cysteine reversible transport via proton symport, no gene assigned.
- meso-2,6-Diaminoheptanedioate [extracellular space] + ATP [cytosol] + Water [cytosol] → meso-2,6-Diaminoheptanedioate [cytosol] + ADP [cytosol] + proton [cytosol] + hydrogenphosphate [cytosol]. M-diaminopimelic acid ABC transport, no gene assigned.
- deoxycholic acid [cytosol] + proton [cytosol] ⇌ deoxycholic acid [extracellular space] + proton [extracellular space]. Deoxycholate exporter, no gene assigned.
- ATP [cytosol] + Dextrin [extracellular space] + Water [cytosol] → ADP [cytosol] + Dextrin [cytosol] + proton [cytosol] + hydrogenphosphate [cytosol]. Dextrin uptake via ABC transporter, no gene assigned.
- ATP [cytosol] + 2-deoxy-D-ribose [extracellular space] + Water [cytosol] → ADP [cytosol] + 2-deoxy-D-ribose [cytosol] + proton [cytosol] + hydrogenphosphate [cytosol]. Deoxyribose transport via ABC system, encoded by BBM0476_RS00925 and (BBM0476_RS09200 or BBM0476_RS00935) and BBM0476_RS09205 and BBM0476_RS00930.
- Ethanol [extracellular space] + proton [extracellular space] ⇌ Ethanol [cytosol] + proton [cytosol]. ethanol reversible transport via proton symport, no gene assigned.
- ATP [cytosol] + Fe2+ [extracellular space] + Water [cytosol] → ADP [cytosol] + Fe2+ [cytosol] + proton [cytosol] + hydrogenphosphate [cytosol]. iron (II) transport via ABC system, no gene assigned.
- ATP [cytosol] + Fe3+ [extracellular space] + Water [cytosol] → ADP [cytosol] + Fe3+ [cytosol] + proton [cytosol] + hydrogenphosphate [cytosol]. iron (III) transport via ABC system (EC 3.6.3.30), no gene assigned.
- Folate [cytosol] → Folate [extracellular space]. Folate secretion, no gene assigned.
- Formate [extracellular space] ⇌ Formate [cytosol]. formate transport via diffusion, no gene assigned.
- D-Fructose [extracellular space] + Phosphoenolpyruvate [cytosol] → D-Fructose 1-phosphate [cytosol] + Pyruvate [cytosol]. D-fructose transport via PEP:Pyr PTS, encoded by unknown gene and BBM0476_RS00790 and (BBM0476_RS00790 or BBM0476_RS00800) and BBM0476_RS03955 and BBM0476_RS00790.
- D-Fructose [extracellular space] ⇌ D-Fructose [cytosol]. Transport of D-Fructose via Uniport, no gene assigned.
- 2 L-fucose [extracellular space] + proton [extracellular space] ⇌ 2 L-fucose [cytosol] + proton [cytosol]. L-fucose transport via proton symport (2 per proton), no gene assigned.
- Fumarate [extracellular space] + proton [extracellular space] → Fumarate [cytosol] + proton [cytosol]. fumarate irreversible transport via symport, no gene assigned.
- D-Galactosamine [extracellular space] + proton [extracellular space] ⇌ D-Galactosamine [cytosol] + proton [cytosol]. galactosamine transport (proton symport), no gene assigned.
- galactitol [extracellular space] + Phosphoenolpyruvate [cytosol] → Galactitol 1-phosphate [cytosol] + Pyruvate [cytosol]. Galactitol transport via PEP:Pyr PTS, encoded by unknown gene and BBM0476_RS03955 and unknown genes.
- ATP [cytosol] + D-Galactose [extracellular space] + Water [cytosol] → ADP [cytosol] + D-Galactose [cytosol] + proton [cytosol] + hydrogenphosphate [cytosol]. D-galactose transport via ABC system (EC 3.6.3.17), no gene assigned.
- D-Galactose [extracellular space] + 2 proton [extracellular space] ⇌ D-Galactose [cytosol] + 2 proton [cytosol]. D-Galactose Transport via Proton Symport, encoded by BBM0476_RS07195.
- D-Glucosamine [extracellular space] + Phosphoenolpyruvate [cytosol] → D-Glucosamine 6-phosphate [cytosol] + Pyruvate [cytosol]. D-glucosamine transport via PEP:Pyr PTS, encoded by unknown gene and BBM0476_RS03955.
- ATP [cytosol] + D-glucose [extracellular space] + Water [cytosol] → ADP [cytosol] + D-glucose [cytosol] + proton [cytosol] + hydrogenphosphate [cytosol]. D-glucose transport via ABC system (EC 3.6.3.17), encoded by BBM0476_RS09340 and (BBM0476_RS03080 or BBM0476_RS03140 or BBM0476_RS03130 or BBM0476_RS08160 or BBM0476_RS09330 or BBM0476_RS03060) and (BBM0476_RS03110 or BBM0476_RS09335).
- D-glucose [extracellular space] + Phosphoenolpyruvate [cytosol] → D-Glucose 6-phosphate [cytosol] + Pyruvate [cytosol]. D-glucose transport via PEP:Pyr PTS, encoded by unknown genes and BBM0476_RS03955 and unknown gene) or (BBM0476_RS02535 and BBM0476_RS02535).
- L-glutamate [extracellular space] + proton [extracellular space] ⇌ L-glutamate [cytosol] + proton [cytosol]. L-glutamate transport via proton symport, reversible, no gene assigned.
- ATP [cytosol] + Glycyl-L-asparagine [extracellular space] + Water [cytosol] → ADP [cytosol] + Glycyl-L-asparagine [cytosol] + proton [cytosol] + hydrogenphosphate [cytosol]. Glycyl-L-asparagine transport via ABC system, encoded by (BBM0476_RS09130 or BBM0476_RS03875) or (BBM0476_RS04535 or BBM0476_RS09015 or BBM0476_RS05870 or BBM0476_RS06645).
- ATP [cytosol] + Glycyl-L-aspartate [extracellular space] + Water [cytosol] → ADP [cytosol] + Glycyl-L-aspartate [cytosol] + proton [cytosol] + hydrogenphosphate [cytosol]. Glycyl-L-aspartate transport via ABC system, encoded by (BBM0476_RS03875 or BBM0476_RS09130) or (BBM0476_RS09015 or BBM0476_RS05870 or BBM0476_RS04535 or BBM0476_RS06645).
- ATP [cytosol] + Gly-Cys [extracellular space] + Water [cytosol] → ADP [cytosol] + Gly-Cys [cytosol] + proton [cytosol] + hydrogenphosphate [cytosol]. Gly-Cys ABC transporter, encoded by (BBM0476_RS09130 or BBM0476_RS03875) or (BBM0476_RS06645 or BBM0476_RS04535 or BBM0476_RS09015 or BBM0476_RS05870).
- Glycerol [cytosol] ⇌ Glycerol [extracellular space]. Glycerol Transport via Channel, encoded by BBM0476_RS06510.
- ATP [cytosol] + Glycyl-L-glutamine [extracellular space] + Water [cytosol] → ADP [cytosol] + Glycyl-L-glutamine [cytosol] + proton [cytosol] + hydrogenphosphate [cytosol]. Glycyl-L-glutamine transport via ABC system, encoded by (BBM0476_RS09130 or BBM0476_RS03875) or (BBM0476_RS06645 or BBM0476_RS04535 or BBM0476_RS05870 or BBM0476_RS09015).
- ATP [cytosol] + Glycyl-L-glutamate [extracellular space] + Water [cytosol] → ADP [cytosol] + Glycyl-L-glutamate [cytosol] + proton [cytosol] + hydrogenphosphate [cytosol]. Glycyl-L-glutamate transport via ABC system, encoded by (BBM0476_RS09130 or BBM0476_RS03875) or (BBM0476_RS09015 or BBM0476_RS05870 or BBM0476_RS04535 or BBM0476_RS06645).
- Glycylleucine [extracellular space] + proton [extracellular space] → Glycylleucine [cytosol] + proton [cytosol]. Transport of Glycylleucine by the Apical Pept1 Amino Acid Transporters, encoded by (BBM0476_RS03875 or BBM0476_RS09130) or (BBM0476_RS09015 or BBM0476_RS05870 or BBM0476_RS04535 or BBM0476_RS06645).
- ATP [cytosol] + Glycyl-L-methionine [extracellular space] + Water [cytosol] → ADP [cytosol] + Glycyl-L-methionine [cytosol] + proton [cytosol] + hydrogenphosphate [cytosol]. Glycyl-L-methionine transport via ABC system, encoded by (BBM0476_RS09130 or BBM0476_RS03875) or (BBM0476_RS06645 or BBM0476_RS09015 or BBM0476_RS05870 or BBM0476_RS04535).
- ATP [cytosol] + Glycylphenylalanine [extracellular space] + Water [cytosol] → ADP [cytosol] + Glycylphenylalanine [cytosol] + proton [cytosol] + hydrogenphosphate [cytosol]. Glycyl-L-phenylalanine transport via ABC system, encoded by (BBM0476_RS03875 or BBM0476_RS09130) or (BBM0476_RS04535 or BBM0476_RS09015 or BBM0476_RS05870 or BBM0476_RS06645).
- ATP [cytosol] + Glycylproline [extracellular space] + Water [cytosol] → ADP [cytosol] + Glycylproline [cytosol] + proton [cytosol] + hydrogenphosphate [cytosol]. Glycyl-L-proline transport via ABC system, encoded by (BBM0476_RS03875 or BBM0476_RS09130) or (BBM0476_RS05870 or BBM0476_RS09015 or BBM0476_RS04535 or BBM0476_RS06645).
- ATP [cytosol] + Glycyl-L-tyrosine [extracellular space] + Water [cytosol] → ADP [cytosol] + Glycyl-L-tyrosine [cytosol] + proton [cytosol] + hydrogenphosphate [cytosol]. Glycyl-L-tyrosine transport via ABC system, encoded by (BBM0476_RS03875 or BBM0476_RS09130) or (BBM0476_RS06645 or BBM0476_RS05870 or BBM0476_RS09015 or BBM0476_RS04535).
- Water [extracellular space] ⇌ Water [cytosol]. H2O Transport via Diffusion, no gene assigned.
- ATP [cytosol] + Water [cytosol] + Protoheme [extracellular space] → ADP [cytosol] + proton [cytosol] + Protoheme [cytosol] + hydrogenphosphate [cytosol]. Heme transport via ABC system (EC 3.6.3.41), no gene assigned.
- ATP [cytosol] + Water [cytosol] + Hg2+ [cytosol] → ADP [cytosol] + proton [cytosol] + Hg2+ [extracellular space] + hydrogenphosphate [cytosol]. Mercury (Hg+2) ABC transporter, encoded by BBM0476_RS06515.
- proton [extracellular space] + L-histidine [extracellular space] ⇌ proton [cytosol] + L-histidine [cytosol]. L-histidine reversible transport via proton symport, no gene assigned.
- Hypoxanthine [extracellular space] ⇌ Hypoxanthine [cytosol]. Hypoxanthine Transport, encoded by BBM0476_RS02175.
- ATP [cytosol] + Water [cytosol] + L-isoleucine [extracellular space] → ADP [cytosol] + proton [cytosol] + L-isoleucine [cytosol] + hydrogenphosphate [cytosol]. L-isoleucine transport via ABC system, encoded by BBM0476_RS01260 or BBM0476_RS01280 or BBM0476_RS01270 or BBM0476_RS01265 or BBM0476_RS01275.
- proton [extracellular space] + L-isoleucine [extracellular space] ⇌ proton [cytosol] + L-isoleucine [cytosol]. L-isoleucine reversible transport via proton symport, encoded by BBM0476_RS04840.
- ATP [cytosol] + Water [cytosol] + Isomaltose, Brachiose [extracellular space] → ADP [cytosol] + proton [cytosol] + Isomaltose, Brachiose [cytosol] + hydrogenphosphate [cytosol]. Isomaltose transport via ABC system, no gene assigned.
- lithocholate [cytosol] + proton [cytosol] ⇌ lithocholate [extracellular space] + proton [extracellular space]. Lithocholate exporter, no gene assigned.
- ATP [cytosol] + Water [cytosol] + Lactose [extracellular space] → ADP [cytosol] + proton [cytosol] + Lactose [cytosol] + hydrogenphosphate [cytosol]. lactose transport via ABC system (import), encoded by unknown gene and BBM0476_RS05590 and unknown gene.
- ATP [cytosol] + Water [cytosol] + L-leucine [extracellular space] → ADP [cytosol] + proton [cytosol] + L-leucine [cytosol] + hydrogenphosphate [cytosol]. L-leucine transport via ABC system, encoded by BBM0476_RS01260 or BBM0476_RS01280 or BBM0476_RS01270 or BBM0476_RS01265 or BBM0476_RS01275.
- proton [extracellular space] + L-leucine [extracellular space] ⇌ proton [cytosol] + L-leucine [cytosol]. L-leucine reversible transport via proton symport, encoded by BBM0476_RS04840.
- linoleate [extracellular space] ⇌ linoleate [cytosol]. Linoleic Acid (N-C18:2) Transport in via Diffusion, no gene assigned.
- proton [extracellular space] + L-lysine [extracellular space] ⇌ proton [cytosol] + L-lysine [cytosol]. L-lysine reversible transport via proton symport, no gene assigned.
- proton [extracellular space] + L-lactate [extracellular space] ⇌ proton [cytosol] + L-lactate [cytosol]. L-Lactate Reversible Transport via Proton Symport, no gene assigned.
- ATP [cytosol] + Water [cytosol] + Maltohexaose [extracellular space] → ADP [cytosol] + proton [cytosol] + Maltohexaose [cytosol] + hydrogenphosphate [cytosol]. maltohexaose transport via ABC system, encoded by BBM0476_RS03585 or (BBM0476_RS07240 or BBM0476_RS03590) or BBM0476_RS08120 or BBM0476_RS03580.
- ATP [cytosol] + Water [cytosol] + maltotriose [extracellular space] → ADP [cytosol] + proton [cytosol] + maltotriose [cytosol] + hydrogenphosphate [cytosol]. Maltotriose transport via ABC system (EC 3.6.3), encoded by BBM0476_RS03580 and (BBM0476_RS07240 or BBM0476_RS03590) and BBM0476_RS03585 and BBM0476_RS08120.
- ATP [cytosol] + Water [cytosol] + Maltose [extracellular space] → ADP [cytosol] + proton [cytosol] + Maltose [cytosol] + hydrogenphosphate [cytosol]. maltose transport via ABC system (EC 3.6.3.19), encoded by BBM0476_RS08120 or ((BBM0476_RS03110 or BBM0476_RS09335) and BBM0476_RS09340 and (BBM0476_RS09330 or BBM0476_RS03060 or BBM0476_RS03140 or BBM0476_RS03080 or BBM0476_RS08160 or BBM0476_RS03130)) or (unknown gene and BBM0476_RS05590 and unknown gene) or (BBM0476_RS03585 and (BBM0476_RS07240 or BBM0476_RS03590) and BBM0476_RS03580).
- Maltose [extracellular space] + Phosphoenolpyruvate [cytosol] → Maltose 6-phosphate [cytosol] + Pyruvate [cytosol]. maltose transport via PEP:Pyr PTS, encoded by BBM0476_RS02535 and BBM0476_RS03955 and BBM0476_RS02535 and unknown gene.
- ATP [cytosol] + Water [cytosol] + mannotriose (beta-1,4) [extracellular space] → ADP [cytosol] + proton [cytosol] + mannotriose (beta-1,4) [cytosol] + hydrogenphosphate [cytosol]. mannotriose transport via ABC transporter, no gene assigned.
- ATP [cytosol] + Water [cytosol] + D-Mannose [extracellular space] → ADP [cytosol] + proton [cytosol] + D-Mannose [cytosol] + hydrogenphosphate [cytosol]. mannose transport via ABC transporter, no gene assigned.
- D-Mannose [extracellular space] + Phosphoenolpyruvate [cytosol] → D-Mannose 6-phosphate [cytosol] + Pyruvate [cytosol]. D-mannose transport via PEP:Pyr PTS, encoded by unknown genes and BBM0476_RS03955 and unknown gene.
- ATP [cytosol] + Water [cytosol] + Melibiose [extracellular space] → ADP [cytosol] + proton [cytosol] + Melibiose [cytosol] + hydrogenphosphate [cytosol]. melibiose transport via ABC system (import), no gene assigned.
- ATP [cytosol] + Water [cytosol] + L-methionyl-L-alanine [extracellular space] → ADP [cytosol] + proton [cytosol] + L-methionyl-L-alanine [cytosol] + hydrogenphosphate [cytosol]. L-methionyl-L-alanine transport via ABC system, encoded by (BBM0476_RS09130 or BBM0476_RS03875) or (BBM0476_RS06645 or BBM0476_RS04535 or BBM0476_RS05870 or BBM0476_RS09015).
- ATP [cytosol] + Water [cytosol] + D-Methionine [extracellular space] → ADP [cytosol] + proton [cytosol] + D-Methionine [cytosol] + hydrogenphosphate [cytosol]. D-methionine transport via ABC system, encoded by unknown gene and BBM0476_RS07625 and BBM0476_RS07635.
- ATP [cytosol] + Water [cytosol] + L-Methionine Sulfoxide [extracellular space] → ADP [cytosol] + proton [cytosol] + L-Methionine Sulfoxide [cytosol] + hydrogenphosphate [cytosol]. L-methionine S-oxide transport via ABC system, encoded by BBM0476_RS07635 and unknown gene and BBM0476_RS07625.
- ATP [cytosol] + Water [cytosol] + L-methionine-R-sulfoxide [extracellular space] → ADP [cytosol] + proton [cytosol] + L-methionine-R-sulfoxide [cytosol] + hydrogenphosphate [cytosol]. L-methionine R-oxide transport via ABC system, encoded by BBM0476_RS07625 and unknown gene and BBM0476_RS07635.
- ATP [cytosol] + Water [cytosol] + L-methionine [extracellular space] → ADP [cytosol] + proton [cytosol] + L-methionine [cytosol] + hydrogenphosphate [cytosol]. L-methionine transport via ABC system, encoded by BBM0476_RS07635 and unknown gene and BBM0476_RS07625.
- Menaquinone 7 [extracellular space] → Menaquinone 7 [cytosol]. Menaquinone secretion (menaquinone 7), no gene assigned.
- D-Mannitol [extracellular space] + Phosphoenolpyruvate [cytosol] → D-Mannitol 1-phosphate [cytosol] + Pyruvate [cytosol]. mannitol transport via PEP:Pyr PTS, encoded by unknown genes and BBM0476_RS03955 and unknown genes.
- proton [extracellular space] + Mn2+ [extracellular space] → proton [cytosol] + Mn2+ [cytosol]. manganese transport in via proton symport, encoded by BBM0476_RS09425.
- 5-Methyltetrahydrofolate [cytosol] → 5-Methyltetrahydrofolate [extracellular space]. Transport of Thf, Extracellular, no gene assigned.
- proton [cytosol] + Nicotinate [cytosol] ⇌ proton [extracellular space] + Nicotinate [extracellular space]. Nicotinic acid transport by proton symport reversible, no gene assigned.
- proton [extracellular space] + Sodium [cytosol] ⇌ proton [cytosol] + Sodium [extracellular space]. Sodium Proton Antiporter (H:Na Is 1:1), encoded by BBM0476_RS07720 or BBM0476_RS09310 or (BBM0476_RS09310 and unknown gene).
- Ammonium [extracellular space] ⇌ Ammonium [cytosol]. Transport of Ammonium ion (EC 3.2.1.18), no gene assigned.
- O2 [extracellular space] → O2 [cytosol]. O2 transport in via diffusion, no gene assigned.
- proton [extracellular space] + Orotate [extracellular space] → proton [cytosol] + Orotate [cytosol]. Orotate Transporter, no gene assigned.
- ATP [cytosol] + Water [cytosol] + Lead [cytosol] → ADP [cytosol] + proton [cytosol] + Lead [extracellular space] + hydrogenphosphate [cytosol]. Lead (Pb+2) ABC transporter, encoded by BBM0476_RS06515.
- proton [extracellular space] + L-phenylalanine [extracellular space] ⇌ proton [cytosol] + L-phenylalanine [cytosol]. L-phenylalanine reversible transport via proton symport, encoded by BBM0476_RS08185 and unknown gene.
- ATP [cytosol] + Water [cytosol] + hydrogenphosphate [extracellular space] → ADP [cytosol] + proton [cytosol] + 2 hydrogenphosphate [cytosol]. phosphate transport via ABC system (EC 3.6.3.27), encoded by BBM0476_RS02195 and BBM0476_RS02180 and BBM0476_RS02185 and BBM0476_RS02190.
- proton [extracellular space] + hydrogenphosphate [extracellular space] ⇌ proton [cytosol] + hydrogenphosphate [cytosol]. Transport of Orthophosphate (EC 3.2.1.18), encoded by BBM0476_RS04160.
- ATP [cytosol] + Water [cytosol] + (R)-Pantothenate [extracellular space] → ADP [cytosol] + proton [cytosol] + hydrogenphosphate [cytosol] + (R)-Pantothenate [cytosol]. Pantothenate transport via ECF transporter, no gene assigned.
- proton [cytosol] + Diphosphate [cytosol] → proton [extracellular space] + Diphosphate [extracellular space]. Diphosphate export via proton symport, encoded by BBM0476_RS04160.
- Sodium [extracellular space] + L-proline [extracellular space] ⇌ Sodium [cytosol] + L-proline [cytosol]. proline transporter, encoded by BBM0476_RS03240.
- Pyridoxamine [extracellular space] ⇌ Pyridoxamine [cytosol]. Transport of Pyridoxamine via Diffusion, no gene assigned.
- Pyridoxine [extracellular space] ⇌ Pyridoxine [cytosol]. Transport of Pyridoxine via Diffusion, no gene assigned.
- Pyridoxal [extracellular space] ⇌ Pyridoxal [cytosol]. Transport of Pyridoxal, no gene assigned.
- ATP [cytosol] + Water [cytosol] + Raffinose [extracellular space] → ADP [cytosol] + proton [cytosol] + hydrogenphosphate [cytosol] + Raffinose [cytosol]. raffinose transport via ABC system (import), no gene assigned.
- proton [extracellular space] + Riboflavin [extracellular space] ⇌ proton [cytosol] + Riboflavin [cytosol]. riboflavin transport in via proton symport reversible, encoded by BBM0476_RS00515.
- Phosphoenolpyruvate [cytosol] + Salicin [extracellular space] → Pyruvate [cytosol] + Salicin 6-phosphate [cytosol]. salicin transport via PEP:Pyr PTS, encoded by unknown gene and BBM0476_RS01695 and BBM0476_RS01695 and BBM0476_RS01695 and BBM0476_RS03955.
- Phosphoenolpyruvate [cytosol] + D-glucitol [extracellular space] → Pyruvate [cytosol] + D-Sorbitol 6-phosphate [cytosol]. D sorbitol transport via PEPPyr PTS, encoded by unknown gene and BBM0476_RS03955 and unknown genes.
- proton [extracellular space] + L-serine [extracellular space] ⇌ proton [cytosol] + L-serine [cytosol]. L-serine reversible transport via proton symport, no gene assigned.
- proton [extracellular space] + sulfate [extracellular space] ⇌ proton [cytosol] + sulfate [cytosol]. sulfate transport in via proton symport, no gene assigned.
- ATP [cytosol] + Water [cytosol] + Spermidine [extracellular space] → ADP [cytosol] + proton [cytosol] + hydrogenphosphate [cytosol] + Spermidine [cytosol]. spermidine transport via ABC system (EC 3.6.3.31), no gene assigned.
- ATP [cytosol] + Water [cytosol] + Stachyose [extracellular space] → ADP [cytosol] + proton [cytosol] + hydrogenphosphate [cytosol] + Stachyose [cytosol]. stachyose transport via ABC system (import), no gene assigned.
- proton [extracellular space] + Succinate [extracellular space] ⇌ proton [cytosol] + Succinate [cytosol]. succinate transport via proton symport, no gene assigned.
- Phosphoenolpyruvate [cytosol] + Sucrose [extracellular space] → Pyruvate [cytosol] + Sucrose 6-phosphate [cytosol]. sucrose transport via PEP:Pyr PTS (EC 2.7.1.69), encoded by BBM0476_RS03955 and unknown genes.
- 5,6,7,8-Tetrahydrofolate [cytosol] → 5,6,7,8-Tetrahydrofolate [extracellular space]. Tetrahydrofolate secretion, no gene assigned.
- proton [extracellular space] + L-threonine [extracellular space] ⇌ proton [cytosol] + L-threonine [cytosol]. L-threonine reversible transport via proton symport, no gene assigned.
- Phosphoenolpyruvate [cytosol] + Trehalose [extracellular space] → Pyruvate [cytosol] + alpha,alpha-Trehalose 6-phosphate [cytosol]. trehalose transport via PEP:Pyr PTS (EC 2.7.1.69), encoded by BBM0476_RS03955 and unknown genes.
- proton [extracellular space] + L-tryptophan [extracellular space] ⇌ proton [cytosol] + L-tryptophan [cytosol]. L-tryptophan reversible transport via proton symport, encoded by BBM0476_RS08185.
- proton [extracellular space] + L-tyrosine [extracellular space] ⇌ proton [cytosol] + L-tyrosine [cytosol]. L-tyrosine reversible transport via proton symport, encoded by BBM0476_RS08185.
- Urea [extracellular space] ⇌ Urea [cytosol]. Urea Transport via Facilitate Diffusion, no gene assigned.
- ATP [cytosol] + Water [cytosol] + L-valine [extracellular space] → ADP [cytosol] + proton [cytosol] + hydrogenphosphate [cytosol] + L-valine [cytosol]. L-valine transport via ABC system, encoded by BBM0476_RS01260 or BBM0476_RS01280 or BBM0476_RS01270 or BBM0476_RS01265 or BBM0476_RS01275.
- proton [extracellular space] + L-valine [extracellular space] ⇌ proton [cytosol] + L-valine [cytosol]. L-valine reversible transport via proton symport, encoded by BBM0476_RS04840.
- proton [extracellular space] + Xanthine [extracellular space] ⇌ proton [cytosol] + Xanthine [cytosol]. xanthine transport in via proton symport, encoded by BBM0476_RS03715 or BBM0476_RS04240.
- ATP [cytosol] + Water [cytosol] + Xylooligosaccharide, xylotetraose [extracellular space] → ADP [cytosol] + proton [cytosol] + hydrogenphosphate [cytosol] + Xylooligosaccharide, xylotetraose [cytosol]. Xylotetraose transport via ABC system, no gene assigned.
- aldehydo-D-xylose [extracellular space] ⇌ aldehydo-D-xylose [cytosol]. D-Xylose Reversible Transport, encoded by BBM0476_RS07195.
- Chloride [extracellular space] ⇌ Chloride [cytosol]. Major Facilitator(MFS) TCDB:2.A.1.14.6, encoded by BBM0476_RS03480 or BBM0476_RS07680.
- Adenosylcobalamin [cytosol] → Adenosylcobalamin [extracellular space]. Release of B12 by SIMPle Diffusion, no gene assigned.
- Adenosylcobalamin [extracellular space] → Adenosylcobalamin [cytosol]. Transport of Adenosylcobalamin into the Intestine, no gene assigned.
- ATP [cytosol] + Cu2+ [extracellular space] + Water [cytosol] → ADP [cytosol] + Cu2+ [cytosol] + proton [cytosol] + hydrogenphosphate [cytosol]. Copper transport via ABC system (EC 3.6.3.4), encoded by BBM0476_RS06515.
- ATP [cytosol] + Cu2+ [cytosol] + Water [cytosol] → ADP [cytosol] + Cu2+ [extracellular space] + proton [cytosol] + hydrogenphosphate [cytosol]. Copper export via ATPase (EC 3.6.3, 3.6.3.4), encoded by BBM0476_RS06515.
- ATP [cytosol] + Water [cytosol] + magnesium [extracellular space] → ADP [cytosol] + proton [cytosol] + magnesium [cytosol] + hydrogenphosphate [cytosol]. magnesium transport via ABC system (EC 3.6.3.2), no gene assigned.
- magnesium [cytosol] ⇌ magnesium [extracellular space]. magnesium transport in/out via permease (no H+), encoded by BBM0476_RS05505.
- ATP [cytosol] + Water [cytosol] + D-ribose [cytosol] → ADP [cytosol] + proton [cytosol] + hydrogenphosphate [cytosol] + D-ribose [extracellular space]. D-ribose transport out via ABC system, encoded by BBM0476_RS09205 and (BBM0476_RS00935 or BBM0476_RS09200) and BBM0476_RS00925 and BBM0476_RS00930.
- ATP [cytosol] + Water [cytosol] + D-ribose [extracellular space] → ADP [cytosol] + proton [cytosol] + hydrogenphosphate [cytosol] + D-ribose [cytosol]. D-ribose transport via ABC system (EC 3.6.3.17), encoded by (BBM0476_RS09200 or BBM0476_RS00935) and BBM0476_RS00925 and BBM0476_RS09205 and BBM0476_RS00930.
- ATP [cytosol] + Water [cytosol] + Thiamin [extracellular space] → ADP [cytosol] + proton [cytosol] + hydrogenphosphate [cytosol] + Thiamin [cytosol]. thiamine transport via ABC system, encoded by unknown genes and BBM0476_RS06800) or (unknown gene and BBM0476_RS08410 and BBM0476_RS08415).
- Thiamin [cytosol] → Thiamin [extracellular space]. Thiamine export via diffusion, no gene assigned.

Genes: BBM0476_RS02530, BBM0476_RS03955, BBM0476_RS09130, BBM0476_RS03875, BBM0476_RS05870, BBM0476_RS09015, BBM0476_RS04535, BBM0476_RS06645, BBM0476_RS01695, BBM0476_RS09340, BBM0476_RS09330, BBM0476_RS03060, BBM0476_RS03080, BBM0476_RS03140, BBM0476_RS03130, BBM0476_RS08160, BBM0476_RS03110, BBM0476_RS09335, BBM0476_RS07195, BBM0476_RS05270, BBM0476_RS05105, BBM0476_RS02370, BBM0476_RS06515, BBM0476_RS06205, BBM0476_RS05505, BBM0476_RS00925, BBM0476_RS09200, BBM0476_RS00935, BBM0476_RS09205, BBM0476_RS00930, BBM0476_RS00790, BBM0476_RS00800, BBM0476_RS02535, BBM0476_RS06510, BBM0476_RS02175, BBM0476_RS01260, BBM0476_RS01280, BBM0476_RS01270, BBM0476_RS01265, BBM0476_RS01275, BBM0476_RS04840, BBM0476_RS05590, BBM0476_RS03585, BBM0476_RS07240, BBM0476_RS03590, BBM0476_RS08120, BBM0476_RS03580, BBM0476_RS07625, BBM0476_RS07635, BBM0476_RS09425, BBM0476_RS07720, BBM0476_RS09310, BBM0476_RS08185, BBM0476_RS02195, BBM0476_RS02180, BBM0476_RS02185, BBM0476_RS02190, BBM0476_RS04160, BBM0476_RS03240, BBM0476_RS00515, BBM0476_RS06800, BBM0476_RS08410, BBM0476_RS08415, BBM0476_RS03715, BBM0476_RS04240, BBM0476_RS07410, BBM0476_RS07405, BBM0476_RS08920, BBM0476_RS07415, BBM0476_RS03480, BBM0476_RS07680

Subsystem: Transport, extracellular